One subsystem of blankName (saracardoso/Metabolic_Models), a genome-scale metabolic model of Homo sapiens: 8 reactions and 7 genes.

- 3-sulfinoalanine + AKG + H+ -> 3-sulfinylpyruvic acid + glutamate in the cytosol. MAR03861 (EC 2.6.1.1), encoded by GOT1.
- 3-sulfinylpyruvic acid + H2O -> H+ + pyruvate + sulfite in the cytosol. MAR03851, no gene assigned.
- 3-sulfinylpyruvic acid + H2O -> H+ + pyruvate + sulfite in the mitochondria. MAR03866, no gene assigned.
- SAM + THF -> 5-methyl-THF + SAH in the cytosol. MAR03915 (EC 2.1.1.8), encoded by HNMT. Closed in the default model.
- H2O + PAP -> AMP + Pi in the cytosol. MAR04084 (EC 3.1.3.7), encoded by BPNT2 or BPNT1. PMID 10224133.
- H2O + PAPS -> adenylyl sulfate + Pi in the cytosol. MAR04187 (EC 3.1.3.7), encoded by BPNT2 or BPNT1. PMID 10224133.
- dimethylglycine + H+ + SAH -> SAM + sarcosine in the cytosol. MAR04701 (EC 1.5.8.4), encoded by SARDH or DMGDH.
- H2O + H2S2O3 -> 2 H+ + H2S + sulfate in the cytosol. MAR04840 (EC 1.1.1.50), encoded by AKR1C4.

Subsystem: Sulfur metabolism